One subsystem of The Consensus Genome-Scale Metabolic Model of Yeast (hongzhonglu/digital_cell_course), a genome-scale metabolic model of Saccharomyces cerevisiae S288C: 6 reactions and 6 genes.

1. Putative aryl-alcohol dehydrogenase AAD3 (EC 1.1.1.-)
   NAD + 3-chlorobenzyl alcohol ⇌ H+ + NADH + 3-chlorobenzaldehyde  (cytoplasm)
   Genes: AAD3 or AAD4 or AAD10 or AAD14 or AAD15 or YPL088W
   Note: added after new annotation (PR #142)

2. Putative aryl-alcohol dehydrogenase AAD3 (EC 1.1.1.-)
   NAD + 3-hydroxybenzyl alcohol ⇌ H+ + NADH + 3-hydroxybenzaldehyde  (cytoplasm)
   Genes: AAD3 or AAD4 or AAD10 or AAD14 or AAD15 or YPL088W
   Note: added after new annotation (PR #142)

3. Putative aryl-alcohol dehydrogenase AAD3 (EC 1.1.1.-)
   NAD + 3-methylbenzyl alcohol ⇌ H+ + NADH + 3-methylbenzaldehyde  (cytoplasm)
   Genes: AAD3 or AAD4 or AAD10 or AAD14 or AAD15 or YPL088W
   Note: added after new annotation (PR #142)

4. Putative aryl-alcohol dehydrogenase AAD3 (EC 1.1.1.-)
   NAD + 4-isopropylbenzyl alcohol ⇌ H+ + NADH + p-cumic aldehyde  (cytoplasm)
   Genes: AAD3 or AAD4 or AAD10 or AAD14 or AAD15 or YPL088W
   Note: added after new annotation (PR #142)

5. Putative aryl-alcohol dehydrogenase AAD3 (EC 1.1.1.-)
   NAD + 4-methylbenzyl alcohol ⇌ H+ + NADH + 4-methylbenzaldehyde  (cytoplasm)
   Genes: AAD3 or AAD4 or AAD10 or AAD14 or AAD15 or YPL088W
   Note: added after new annotation (PR #142)

6. Benzyl alcohol:NAD+ oxidoreductase, EC 1.1.1.-
   NAD + benzyl alcohol ⇌ H+ + NADH + benzaldehyde  (cytoplasm)
   Genes: AAD3 or AAD4 or AAD10 or AAD14 or AAD15 or YPL088W
   Note: added after new annotation (PR #142)

Subsystem: Methylglyoxal metabolism